One subsystem of Gut microbiome atlas model msp_1403, a genome-scale metabolic model of Blautia sp. 2789STDY5834862 (metagenomic species pangenome msp_1403): 16 reactions.
The model file names no subsystems; reactions are grouped by the subsystem or pathway that their identifiers have in BiGG, VMH, KEGG or MetaCyc, so a group may be only a fragment of its pathway.

1. L-Arginine carboxy-lyase, EC 4.1.1.19
   L-Arginine + H+ => CO2 + Agmatine  (cytosol)

2. Agmatine amidinohydrolase, EC 3.5.3.11
   H2O + Agmatine => Urea + Putrescine  (cytosol)

3. putrescine:2-oxoglutarate aminotransferase, EC 2.6.1.29, 2.6.1.82
   2-Oxoglutarate + Putrescine <=> L-Glutamate + 4-Aminobutanal  (cytosol)

4. Acetyl-CoA:L-glutamate N-acetyltransferase, EC 2.3.1.1
   Acetyl-CoA + L-Glutamate => CoA + H+ + N-Acetyl-L-glutamate  (cytosol)

5. N2-Acetyl-L-ornithine:L-glutamate N-acetyltransferase, EC 2.3.1.35
   L-Glutamate + N-Acetylornithine <=> Ornithine + N-Acetyl-L-glutamate  (cytosol)

6. L-Ornithine carboxy-lyase, EC 4.1.1.17
   Ornithine + H+ => CO2 + Putrescine  (cytosol)

7. Carbamoyl-phosphate:L-ornithine carbamoyltransferase, EC 2.1.3.3
   Ornithine + Carbamoylphosphate => Phosphate + 2 H+ + Citrulline  (cytosol)

8. ATP:N-acetyl-L-glutamate 5-phosphotransferase, EC 2.7.2.8
   ATP + H+ + N-Acetyl-L-glutamate <=> ADP + n-acetylglutamyl-phosphate  (cytosol)

9. N-Acetyl-L-glutamate-5-semialdehyde:NADP+ 5-oxidoreductase, EC 1.2.1.38
   NADP + Phosphate + 2-Acetamido-5-oxopentanoate <=> NADPH + n-acetylglutamyl-phosphate  (cytosol)

10. N2-Acetyl-L-ornithine:2-oxoglutarate aminotransferase, EC 2.6.1.11
   2-Oxoglutarate + N-Acetylornithine <=> L-Glutamate + 2-Acetamido-5-oxopentanoate  (cytosol)

11. 4-Aminobutyraldehyde:NAD+ oxidoreductase, EC 1.2.1.3
   H2O + NADP + 4-Aminobutanal => NADPH + 2 H+ + GABA  (cytosol)

12. 4-aminobutanal:NAD+ 1-oxidoreductase, EC 1.2.1.19, 1.2.1.3
   H2O + NAD + 4-Aminobutanal => NADH + 2 H+ + GABA  (cytosol)

13. N2-Acetyl-L-ornithine amidohydrolase, EC 3.5.1.14, 3.5.1.16
   H2O + N-Acetylornithine => Acetate + Ornithine  (cytosol)

14. Creatinine amidohydrolase, EC 3.5.2.10
   H2O + Creatinine => Creatine  (cytosol)

15. N4-Acetylaminobutanal:NAD+ oxidoreductase, EC 1.2.1.3
   H2O + NAD + N4-Acetylaminobutanal => NADH + 2 H+ + 4-Acetamidobutanoate  (cytosol)

16. carbamoyl-phosphate:N2-acetyl-L-ornithine carbamoyltransferase, EC 2.1.3.9
   Carbamoylphosphate + N-Acetylornithine => Phosphate + 2 H+ + N-Acetyl-L-citrulline  (cytosol)

Subsystem: Arginine and proline metabolism